One subsystem of Pseudomonas_aeruginosa_BLD16_1_SEED_model (liaochen1988/Source_code_for_Pseudomonas_Metabolomics_Paper), a genome-scale metabolic model of Pseudomonas aeruginosa: 14 reactions and 18 genes.
The model file names no subsystems; reactions are grouped by the subsystem or pathway that their identifiers have in BiGG, VMH, KEGG or MetaCyc, so a group may be only a fragment of its pathway.

1. rxn01203, EC 4.1.2.-
   2,4-Dihydroxyhept-2-enedioate -> Pyruvate + 4-Oxobutanoate  (cytosol_0)
   Genes: fig|287.6642.peg.900

2. Homogentisate:oxygen 1,2-oxidoreductase (decyclizing), EC 1.13.11.5
   O2 + Homogentisate <-> H+ + 4-Maleylacetoacetate  (cytosol_0)
   Genes: fig|287.6642.peg.3605

3. 3-Hydroxyphenylacetate,NADH:oxygen oxidoreductase (3-hydroxylating), EC 1.14.13.3, 1.14.14.9
   NADH + O2 + H+ + 3-Hydroxyphenylacetate -> H2O + NAD + Homoprotocatechuate  (cytosol_0)
   Genes: fig|287.6642.peg.940 or fig|287.6642.peg.3294

4. 3,4-Dihydroxyphenylacetate:oxygen 2,3-oxidoreductase (decyclizing), EC 1.13.11.15
   O2 + Homoprotocatechuate -> H+ + 5-Carboxymethyl-2-hydroxymuconic semialdehyde  (cytosol_0)
   Genes: fig|287.6642.peg.904 or fig|287.6642.peg.904

5. 5-carboxymethyl-2-hydroxymuconic-semialdehyde:NAD+ oxidoreductase, EC 1.1.1.312, 1.2.1.45, 1.2.1.60
   H2O + NAD + 5-Carboxymethyl-2-hydroxymuconic semialdehyde -> NADH + 2 H+ + 5-Carboxymethyl-2-hydroxymuconate  (cytosol_0)
   Genes: fig|287.6642.peg.905

6. 5 Carboxymethyl 2 hydroxymuconate delta2 delta4 2 oxo delta3 isomerase, EC 5.3.3.10
   5-Carboxymethyl-2-hydroxymuconate <-> 5-Carboxy-2-oxohept-3-enedioate  (cytosol_0)
   Genes: fig|287.6642.peg.903

7. 5-Oxopent-3-ene-1,2,5-tricarboxylate carboxy-lyase, EC 4.1.1.68
   H+ + 5-Carboxy-2-oxohept-3-enedioate -> CO2 + 2-Hydroxyhepta-2,4-dienedioate  (cytosol_0)
   Genes: fig|287.6642.peg.907

8. rxn02885, EC 5.3.2.M1, 5.3.3.-
   2-Hydroxyhepta-2,4-dienedioate -> 2-Oxohept-3-enedioate  (cytosol_0)
   Genes: fig|287.6642.peg.906

9. L tyrosine carboxy lyase tyramine forming, EC 4.1.1.25, 4.1.1.28
   H+ + L-Tyrosine -> CO2 + Tyramine  (cytosol_0)
   Genes: fig|287.6642.peg.1394

10. rxn02883, EC 4.2.1.-
   2,4-Dihydroxyhept-2-enedioate -> H2O + 2-Oxohept-3-enedioate  (cytosol_0)
   Genes: fig|287.6642.peg.901

11. 4-hydroxyphenylacetate,NADH:oxygen oxidoreductase (3-hydroxylating), EC 1.14.13.3, 1.14.14.9
   NADH + O2 + H+ + 4-Hydroxyphenylacetate -> H2O + NAD + Homoprotocatechuate  (cytosol_0)
   Genes: fig|287.6642.peg.3294 or fig|287.6642.peg.940

12. 3 4 Dihydroxy L phenylalanine carboxy lyase, EC 4.1.1.25, 4.1.1.28
   H+ + L-Dopa <-> CO2 + Dopamine  (cytosol_0)
   Genes: fig|287.6642.peg.1394

13. Gentisate:oxygen 1,2-oxidoreductase (decyclizing), EC 1.13.11.4
   O2 + Gentisate <-> H+ + Maleylpyruvate  (cytosol_0)
   Genes: fig|287.6642.peg.3063

14. 3,4-Dihydroxyphenylethyleneglycol:NAD+ oxidoreductase, EC 1.1.1.1
   NAD + 3,4-Dihydroxyphenylethyleneglycol <-> NADH + H+ + 3,4-Dihydroxymandelaldehyde  (cytosol_0)
   Genes: fig|287.6642.peg.4605 or fig|287.6642.peg.3487 or fig|287.6642.peg.3274 or fig|287.6642.peg.6462 or fig|287.6642.peg.3623 or fig|287.6642.peg.6184

Genes: fig|287.6642.peg.906, fig|287.6642.peg.900, fig|287.6642.peg.3605, fig|287.6642.peg.903, fig|287.6642.peg.904, fig|287.6642.peg.905, fig|287.6642.peg.940, fig|287.6642.peg.3294, fig|287.6642.peg.1394, fig|287.6642.peg.901, fig|287.6642.peg.3063, fig|287.6642.peg.907, fig|287.6642.peg.4605, fig|287.6642.peg.3487, fig|287.6642.peg.3274, fig|287.6642.peg.6462, fig|287.6642.peg.3623, fig|287.6642.peg.6184

Subsystem: Tyrosine metabolism